Carotenoid biosynthesis in Brevibacterium linens
Subsystem of KBase model GCF_001606005.1, a genome-scale metabolic model of Brevibacterium linens. It holds 3 reactions and 1 gene.
The model file names no subsystems; reactions are grouped by the subsystem or pathway that their identifiers have in BiGG, VMH, KEGG or MetaCyc, so a group may be only a fragment of its pathway.

1. Geranylgeranyl-diphosphate:geranylgeranyl-diphosphate geranylgeranyltransferase (rxn01489_c0), EC 2.5.1.32, 2.5.1.99
   2 Geranylgeranyl diphosphate => PPi + H+ + Prephytoene diphosphate  (cytosol)
   Genes: A2T55_RS14085

2. prephytoene diphosphate:geranylgeranyl-diphosphate geranylgeranyltransferase (rxn02945_c0), EC 2.5.1.32
   Prephytoene diphosphate => PPi + H+ + 15-cis-Phytoene  (cytosol)
   Genes: A2T55_RS14085

3. prephytoene diphosphate:geranylgeranyl-diphosphate geranylgeranyltransferase (rxn05031_c0), EC 2.5.1.32
   Prephytoene diphosphate => PPi + H+ + Phytoene  (cytosol)
   Genes: A2T55_RS14085